AGORA2 Streptococcus pneumoniae 4027 06: Exchange/demand reaction
Organism: Streptococcus pneumoniae 4027 06
157 reactions and 108 genes.

reaction | equation | compartment | EC | gene rule | PMID
Demand for ATP, Cytosolic | ATP + H2O → ADP + H+ + phosphate | cytosol | - | - | -
DNA replication | → DNA replication | cytosol | - | SPAR123_RS08845 and SPAR123_RS08275 and unknown gene and SPAR123_RS07015 and SPAR123_RS10210 and SPAR123_RS09045 and unknown gene and SPAR123_RS10990 and SPAR123_RS08970 and SPAR123_RS08485 and SPAR123_RS08345 and SPAR123_RS07265 and SPAR123_RS06770 and unknown gene and SPAR123_RS11840 and SPAR123_RS11125 and SPAR123_RS08465 and SPAR123_RS13910 and SPAR123_RS07195 and SPAR123_RS07205 and SPAR123_RS13915 and SPAR123_RS07410 and SPAR123_RS11845 | -
Protein biosynthesis | → Protein biosynthesis | cytosol | - | SPAR123_RS10605 and SPAR123_RS13960 and SPAR123_RS04420 and SPAR123_RS04460 and SPAR123_RS10205 and SPAR123_RS04475 and SPAR123_RS08440 and SPAR123_RS04490 and SPAR123_RS04445 and SPAR123_RS10580 and SPAR123_RS10735 and SPAR123_RS05300 and SPAR123_RS04485 and SPAR123_RS09190 and SPAR123_RS09220 and SPAR123_RS04430 and SPAR123_RS04840 and SPAR123_RS04425 and SPAR123_RS13360 and SPAR123_RS04435 and SPAR123_RS04540 and SPAR123_RS04410 and unknown gene and SPAR123_RS09895 and SPAR123_RS04500 and SPAR123_RS08430 and SPAR123_RS13710 and SPAR123_RS13300 and SPAR123_RS04450 and SPAR123_RS05400 and SPAR123_RS12505 and SPAR123_RS09365 and SPAR123_RS04530 and SPAR123_RS04465 and SPAR123_RS05425 and SPAR123_RS04835 and SPAR123_RS06200 and SPAR123_RS09900 and SPAR123_RS06015 and SPAR123_RS04470 and SPAR123_RS10220 and SPAR123_RS04405 and SPAR123_RS04415 and SPAR123_RS04520 and SPAR123_RS04440 and SPAR123_RS04480 and SPAR123_RS05410 and SPAR123_RS04715 and SPAR123_RS04525 and SPAR123_RS04455 and SPAR123_RS09360 and SPAR123_RS06815 and SPAR123_RS13265 and SPAR123_RS05970 and SPAR123_RS11120 and SPAR123_RS05405 and SPAR123_RS10215 and SPAR123_RS04710 and SPAR123_RS04640 and SPAR123_RS06905 and SPAR123_RS09500 and SPAR123_RS07125 and SPAR123_RS04495 and SPAR123_RS13840 and SPAR123_RS03885 and SPAR123_RS13090 and SPAR123_RS13050 and SPAR123_RS06535 and SPAR123_RS07745 and SPAR123_RS05960 and SPAR123_RS04505 and SPAR123_RS13770 and SPAR123_RS05925 and (SPAR123_RS12675 or SPAR123_RS13365) and SPAR123_RS09630 and SPAR123_RS07750 and SPAR123_RS13195 | -
RNA transcription | → RNA transcription | cytosol | - | SPAR123_RS04535 and SPAR123_RS05850 and unknown gene and SPAR123_RS08280 and SPAR123_RS12345 and SPAR123_RS12820 and SPAR123_RS12340 and SPAR123_RS08880 and unknown gene and SPAR123_RS08975 and SPAR123_RS10300 and SPAR123_RS06835 and SPAR123_RS08885 | -
Boundary reactions, cytosol, leaves the system: 4-Hydroxy-benzyl alcohol; 5-deoxyribose; 5-Methylthio-D-ribose; Hydroquinone; Sodium; Ubiquinol-8; teichuronic acid (GlcA + GalNac, 45 repeating unit).
Boundary reactions, cytosol, both ways: 4,5-dihydroxy-2,3-pentanedione; Produced biomass; Peptidoglycan polymer (n-1 subunits).
Boundary reactions, extracellular space, both ways: meso-2,6-Diaminoheptanedioate; 4-Aminobenzoate; 4-Amino-5-hydroxymethyl-2-methylpyrimidine; 7-Aminoclonazepam; Tyr-194 of apo-glycogenin protein (primer for glycogen synthesis); Acetate; Acetaldehyde; N-acetyl-D-glucosamine; N-acetylneuraminate; Adenine; Adenosylcobalamin; L-alanine; L-alanyl-L-aspartate; L-alanyl-L-glutamine; L-alanyl-L-glutamate; L-alanylglycine; L-alanyl-L-histidine; L-alanyl-L-leucine; L-alanyl-L-threonine; 7-Amino Nitrozepam; L-arabinose; Arbutin; L-arginine; L-asparagine; L-aspartate; Biotin; calcium(2+); Cadmium; cellobiose; L-cysteinylglycine; Chloramphenicol; Chloride; Carbon dioxide; Co2+; Cu2+; L-cysteine; Clonazepam; Gemcitabine; 2,2-Difluorodeoxyuridine; Ethanol; formaldehyde; Fe2+; Fe3+; Folate; Formate; D-Fructose; D-Galactose; galactitol; D-Glucosamine; glycolaldehyde; D-glucose; D-glucuronate; L-glutamine; L-glutamate; Glycine; Glycyl-L-asparagine; Glycyl-L-aspartate; glycine betaine; Glycerol; Gly-Cys; Glycyl-L-glutamine; Glycyl-L-glutamate; glycogen, structure 2 (glycogenin-1,6-{7[1,4-Glc], 4[1,4-Glc]}); glycogen, structure 4 (glycogenin-1,6-{2[1,4-Glc], [1,4-Glc]}); glycogen, structure 5 (glycogenin-2[1,4-Glc]); Glycylleucine; Glycyl-L-methionine; Glycylphenylalanine; Glycylproline; Glycyl-L-tyrosine; proton; Water; Hydrogen sulfide; hyaluronan; hyaluronan degradation product 1; hyaluronan biosynthesis, precursor 1; Hg2+; L-histidine; L-isoleucine; Chicory inulin; potassium; Kestose (2 fru, 1 glc inulin-type fructo-oligosaccharide); Kestopentaose (4 fru, 1 glc inulin-type fructo-oligosaccharide); Kestotetraose (3 fru, 1 glc inulin-type fructo-oligosaccharide); L-lactate; Lactulose; Lactose; L-leucine; L-lysine; Maltose; Maltohexaose; maltotriose; D-Mannose; mannotriose (beta-1,4); D-Methionine; L-methionine; L-methionyl-L-alanine; L-methionine-R-sulfoxide; L-Methionine Sulfoxide; magnesium; Mn2+; D-Mannitol; Menaquinone 7; Sodium; Nicotinate; Nicotinamide; Nitrosochloramphenicol; Ammonium; NMN; Nitrate; Nitrazepam, Benzalin, Neozepam; O2; Ornithine; Lead; L-phenylalanine; Protoheme; hydrogenphosphate; (R)-Pantothenate; L-proline; Putrescine; Pyridoxine; Raffinose; Riboflavin; Salicin; D-glucitol; sulfate; Spermidine; Stachyose; Succinate; Sucrose; Thiamin; L-threonine; trimethylamine; Trimethylamine N-oxide; Trehalose; L-tryptophan; L-tyrosine; uracil; Urea; L-valine; Xanthine; aldehydo-D-xylose; Zinc.

Genes: SPAR123_RS08845, SPAR123_RS08275, SPAR123_RS07015, SPAR123_RS10210, SPAR123_RS09045, SPAR123_RS10990, SPAR123_RS08970, SPAR123_RS08485, SPAR123_RS08345, SPAR123_RS07265, SPAR123_RS06770, SPAR123_RS11840, SPAR123_RS11125, SPAR123_RS08465, SPAR123_RS13910, SPAR123_RS07195, SPAR123_RS07205, SPAR123_RS13915, SPAR123_RS07410, SPAR123_RS11845, SPAR123_RS10605, SPAR123_RS13960, SPAR123_RS04420, SPAR123_RS04460, SPAR123_RS10205, SPAR123_RS04475, SPAR123_RS08440, SPAR123_RS04490, SPAR123_RS04445, SPAR123_RS10580, SPAR123_RS10735, SPAR123_RS05300, SPAR123_RS04485, SPAR123_RS09190, SPAR123_RS09220, SPAR123_RS04430, SPAR123_RS04840, SPAR123_RS04425, SPAR123_RS13360, SPAR123_RS04435, SPAR123_RS04540, SPAR123_RS04410, SPAR123_RS09895, SPAR123_RS04500, SPAR123_RS08430, SPAR123_RS13710, SPAR123_RS13300, SPAR123_RS04450, SPAR123_RS05400, SPAR123_RS12505, SPAR123_RS09365, SPAR123_RS04530, SPAR123_RS04465, SPAR123_RS05425, SPAR123_RS04835, SPAR123_RS06200, SPAR123_RS09900, SPAR123_RS06015, SPAR123_RS04470, SPAR123_RS10220, SPAR123_RS04405, SPAR123_RS04415, SPAR123_RS04520, SPAR123_RS04440, SPAR123_RS04480, SPAR123_RS05410, SPAR123_RS04715, SPAR123_RS04525, SPAR123_RS04455, SPAR123_RS09360, SPAR123_RS06815, SPAR123_RS13265, SPAR123_RS05970, SPAR123_RS11120, SPAR123_RS05405, SPAR123_RS10215, SPAR123_RS04710, SPAR123_RS04640, SPAR123_RS06905, SPAR123_RS09500, SPAR123_RS07125, SPAR123_RS04495, SPAR123_RS13840, SPAR123_RS03885, SPAR123_RS13090, SPAR123_RS13050, SPAR123_RS06535, SPAR123_RS07745, SPAR123_RS05960, SPAR123_RS04505, SPAR123_RS13770, SPAR123_RS05925, SPAR123_RS12675, SPAR123_RS13365, SPAR123_RS09630, SPAR123_RS07750, SPAR123_RS13195, SPAR123_RS04535, SPAR123_RS05850, SPAR123_RS08280, SPAR123_RS12345, SPAR123_RS12820, SPAR123_RS12340, SPAR123_RS08880, SPAR123_RS08975, SPAR123_RS10300, SPAR123_RS06835, SPAR123_RS08885